Pathway: Metabolic pathways - Streptococcus pneumoniae SPN034156 (serotype 3) (part 2 of 4)
KEGG pathway spne01100
Organism: Streptococcus pneumoniae SPN034156 (serotype 3) (Prokaryotes > Bacteria > Bacilli > Streptococcus)
Derived from the reference map by orthology, which does not show that the pathway is active here.

Galactose degradation, Leloir pathway, galactose => alpha-D-glucose-1P (module M00632, complete in this genome)
2) alpha-D-Galactose <=> alpha-D-Galactose 1-phosphate. ATP + alpha-D-Galactose <=> ADP + alpha-D-Galactose 1-phosphate (R01092, EC 2.7.1.6). Catalysed by galactokinase: galK (SPN034156_06990).
3) alpha-D-Galactose 1-phosphate + UDP-glucose <=> UDP-alpha-D-galactose + D-Glucose 1-phosphate. UDP-glucose + alpha-D-Galactose 1-phosphate <=> D-Glucose 1-phosphate + UDP-alpha-D-galactose (R00955, EC 2.7.7.12). Catalysed by UDPglucose--hexose-1-phosphate uridylyltransferase: galT (SPN034156_06980).
4) UDP-alpha-D-galactose <=> UDP-glucose. UDP-glucose <=> UDP-alpha-D-galactose (R00291, EC 5.1.3.2). Catalysed by UDP-glucose 4-epimerase: galE (SPN034156_04980), SPN034156_07120.

Fatty acid biosynthesis, initiation (module M00082, complete in this genome)
1) Acetyl-CoA <=> Malonyl-CoA. ATP + Acetyl-CoA + HCO3- <=> ADP + Orthophosphate + Malonyl-CoA (R00742, EC 6.4.1.2). Catalysed by acetyl-CoA carboxylase, biotin carboxylase subunit: accC (SPN034156_14670); acetyl-CoA carboxylase carboxyl transferase subunit alpha: accA (SPN034156_14690); acetyl-CoA carboxylase carboxyl transferase subunit beta: accD (SPN034156_14680); acetyl-CoA carboxylase biotin carboxyl carrier protein: fabE (SPN034156_14650).
2) Malonyl-CoA <=> Malonyl-[acyl-carrier protein]. Malonyl-CoA + Acyl-carrier protein <=> CoA + Malonyl-[acyl-carrier protein] (R01626, EC 2.3.1.39). Catalysed by [acyl-carrier-protein] S-malonyltransferase: fabD (SPN034156_14620).
3) From the substrate of step 1: Acetyl-CoA <=> Acetyl-[acyl-carrier protein]. Reaction R01624. No gene is listed for this step.
4) Acetyl-[acyl-carrier protein] + Malonyl-[acyl-carrier protein] <=> Acetoacetyl-[acp]. Reaction R04355 (fabF), as in step 1 of module M00083.
- Alternative to steps 3-4: Acetyl-CoA + Malonyl-[acyl-carrier protein] <=> Acetoacetyl-[acp]. Acetyl-CoA + Malonyl-[acyl-carrier protein] <=> Acetoacetyl-[acp] + CoA + CO2 (R10707, EC 2.3.1.180). Catalysed by 3-oxoacyl-[acyl-carrier-protein] synthase III: fabH (SPN034156_14590).

Glycogen biosynthesis, glucose-1P => glycogen/starch (module M00854, complete in this genome)
1) D-Glucose 1-phosphate <=> UDP-glucose. UTP + D-Glucose 1-phosphate <=> Diphosphate + UDP-glucose (R00289, EC 2.7.7.9). Catalysed by UTP--glucose-1-phosphate uridylyltransferase: hasC (SPN034156_09270), cap3C (SPN034156_14170).
2) UDP-glucose <=> Amylose. Reaction R00292. No gene is listed for this step.
3) From the substrate of step 1: D-Glucose 1-phosphate <=> ADP-glucose. ATP + D-Glucose 1-phosphate <=> Diphosphate + ADP-glucose (R00948, EC 2.7.7.27). Catalysed by glucose-1-phosphate adenylyltransferase: glgC (SPN034156_01150), SPN034156_01160.
4) ADP-glucose <=> Amylose. ADP-glucose + Amylose <=> ADP + Amylose (R02421, EC 2.4.1.21). Catalysed by starch synthase: glgA (SPN034156_01170).
5) Amylose <=> Starch (R02110, EC 2.4.1.18). Catalysed by 1,4-alpha-glucan branching enzyme: glgB (SPN034156_01140).

Thiamine salvage pathway, HMP/HET => TMP (module M00899, complete in this genome)
1) 5-(2-Hydroxyethyl)-4-methylthiazole <=> 4-Methyl-5-(2-phosphooxyethyl)thiazole. ATP + 5-(2-Hydroxyethyl)-4-methylthiazole <=> ADP + 4-Methyl-5-(2-phosphooxyethyl)thiazole (R04448, EC 2.7.1.50). Catalysed by hydroxyethylthiazole kinase: thiM (SPN034156_16980), SPN034156_17050.
2) New starting compound: 4-Amino-5-hydroxymethyl-2-methylpyrimidine <=> 4-Amino-2-methyl-5-(phosphooxymethyl)pyrimidine. ATP + 4-Amino-5-hydroxymethyl-2-methylpyrimidine <=> ADP + 4-Amino-2-methyl-5-(phosphooxymethyl)pyrimidine (R03471, EC 2.7.1.49). Catalysed by hydroxymethylpyrimidine/phosphomethylpyrimidine kinase: thiD (SPN034156_17070).
3) 4-Amino-2-methyl-5-(phosphooxymethyl)pyrimidine <=> 4-Amino-5-hydroxymethyl-2-methylpyrimidine diphosphate. ATP + 4-Amino-2-methyl-5-(phosphooxymethyl)pyrimidine <=> ADP + 4-Amino-5-hydroxymethyl-2-methylpyrimidine diphosphate (R04509, EC 2.7.4.7). Catalysed by hydroxymethylpyrimidine/phosphomethylpyrimidine kinase: thiD.
4) 4-Amino-5-hydroxymethyl-2-methylpyrimidine diphosphate + 4-Methyl-5-(2-phosphooxyethyl)thiazole <=> Thiamin monophosphate. 4-Amino-5-hydroxymethyl-2-methylpyrimidine diphosphate + 4-Methyl-5-(2-phosphooxyethyl)thiazole <=> Diphosphate + Thiamin monophosphate (R03223, EC 2.5.1.3). Catalysed by thiamine-phosphate pyrophosphorylase: thiE (SPN034156_16990), thiE (SPN034156_17060).

C10-C20 isoprenoid biosynthesis, bacteria (module M00364, complete in this genome)
1) Dimethylallyl diphosphate + Isopentenyl diphosphate <=> Geranyl diphosphate. Dimethylallyl diphosphate + Isopentenyl diphosphate <=> Diphosphate + Geranyl diphosphate (R01658, EC 2.5.1.1). Catalysed by geranylgeranyl diphosphate synthase, type II: fps (SPN034156_01680).
2) Geranyl diphosphate + Isopentenyl diphosphate <=> trans,trans-Farnesyl diphosphate. Geranyl diphosphate + Isopentenyl diphosphate <=> Diphosphate + trans,trans-Farnesyl diphosphate (R02003, EC 2.5.1.10). Catalysed by geranylgeranyl diphosphate synthase, type II: fps.
3) trans,trans-Farnesyl diphosphate + Isopentenyl diphosphate <=> Geranylgeranyl diphosphate. trans,trans-Farnesyl diphosphate + Isopentenyl diphosphate <=> Diphosphate + Geranylgeranyl diphosphate (R02061, EC 2.5.1.29). Catalysed by geranylgeranyl diphosphate synthase, type II: fps.

Proline biosynthesis, glutamate => proline (module M00015, complete in this genome)
1) L-Glutamate <=> L-Glutamyl 5-phosphate. ATP + L-Glutamate <=> ADP + L-Glutamyl 5-phosphate (R00239, EC 2.7.2.11). Catalysed by glutamate 5-kinase: proB (SPN034156_18820).
2) L-Glutamyl 5-phosphate <=> L-Glutamate 5-semialdehyde. L-Glutamate 5-semialdehyde + Orthophosphate + NADP+ <=> L-Glutamyl 5-phosphate + NADPH + H+ (R03313, EC 1.2.1.41). Catalysed by glutamate-5-semialdehyde dehydrogenase: proA (SPN034156_18830).
3) L-Glutamate 5-semialdehyde <=> (S)-1-Pyrroline-5-carboxylate. L-Glutamate 5-semialdehyde <=> (S)-1-Pyrroline-5-carboxylate + H2O (R03314). Non-enzymatic.
4) (S)-1-Pyrroline-5-carboxylate <=> L-Proline. L-Proline + NADP+ <=> (S)-1-Pyrroline-5-carboxylate + NADPH + H+ (R01251, EC 1.5.1.2). Catalysed by pyrroline-5-carboxylate reductase: proC (SPN034156_18840).

Arginine biosynthesis, ornithine => arginine (module M00844, complete in this genome)
1) Carbamoyl phosphate + L-Ornithine <=> L-Citrulline. Carbamoyl phosphate + L-Ornithine <=> Orthophosphate + L-Citrulline (R01398, EC 2.1.3.3). Catalysed by ornithine carbamoyltransferase: arcB (SPN034156_09760).
2) L-Citrulline + L-Aspartate <=> N-(L-Arginino)succinate. ATP + L-Citrulline + L-Aspartate <=> AMP + Diphosphate + N-(L-Arginino)succinate (R01954, EC 6.3.4.5). Catalysed by argininosuccinate synthase: SPN034156_12060.
3) N-(L-Arginino)succinate <=> L-Arginine + Fumarate. N-(L-Arginino)succinate <=> Fumarate + L-Arginine (R01086, EC 4.3.2.1). Catalysed by argininosuccinate lyase: SPN034156_12070.

Cysteine biosynthesis, serine => cysteine (module M00021, complete in this genome)
1) L-Serine <=> O-Acetyl-L-serine. L-Serine + Acetyl-CoA <=> O-Acetyl-L-serine + CoA (R00586, EC 2.3.1.30). Catalysed by serine O-acetyltransferase: cysE (SPN034156_15900).
2) O-Acetyl-L-serine + Hydrogen sulfide <=> L-Cysteine. O-Acetyl-L-serine + Hydrogen sulfide <=> L-Cysteine + Acetate (R00897, EC 2.5.1.47). Catalysed by cysteine synthase: cysM (SPN034156_10320).

Phosphate acetyltransferase-acetate kinase pathway, acetyl-CoA => acetate (module M00579, complete in this genome)
1) Acetyl-CoA <=> Acetyl phosphate. Acetyl-CoA + Orthophosphate <=> CoA + Acetyl phosphate (R00230, EC 2.3.1.8). Catalysed by phosphate acetyltransferase: pta (SPN034156_00970).
2) Acetyl phosphate <=> Acetate. ATP + Acetate <=> ADP + Acetyl phosphate (R00315, EC 2.7.2.1). Catalysed by acetate kinase: ackA (SPN034156_08810).

Glycogen degradation, glycogen => glucose-6P (module M00855, complete in this genome)
1) Starch <=> D-Glucose 1-phosphate. Starch + Orthophosphate <=> Amylose + D-Glucose 1-phosphate (R02111, EC 2.4.1.1). Catalysed by glycogen phosphorylase: glgP (SPN034156_09400); 4-alpha-glucanotransferase: malQ (SPN034156_09410); pullulanase: SPN034156_01120.
2) D-Glucose 1-phosphate <=> D-Glucose 6-phosphate (R08639, EC 5.4.2.2). Catalysed by phosphoglucomutase: pgmA (SPN034156_03990), pgm (SPN034156_14180).

UDP-D-FucNAc4N biosynthesis, UDP-GlcNAc => UDP-D-FucNAc4N (module M01037, complete in this genome)
1) UDP-N-acetyl-alpha-D-glucosamine <=> UDP-2-acetamido-4-dehydro-2,6-dideoxyglucose. UDP-N-acetyl-alpha-D-glucosamine <=> UDP-2-acetamido-4-dehydro-2,6-dideoxyglucose + H2O (R10266, EC 4.2.1.135). Catalysed by UDP-N-acetylglucosamine 4,6-dehydratase: SPN034156_11970.
2) UDP-2-acetamido-4-dehydro-2,6-dideoxyglucose <=> UDP-2-acetamido-4-amino-2,4,6-trideoxy-D-galactose. UDP-2-acetamido-4-dehydro-2,6-dideoxyglucose + L-Glutamate <=> UDP-2-acetamido-4-amino-2,4,6-trideoxy-D-galactose + 2-Oxoglutarate (R13442, EC 2.6.1.-). Catalysed by UDP-4-amino-4,6-dideoxy-N-acetyl-beta-L-altrosamine / UDP-2-acetamido-4-dehydro-2,6-dideoxyglucose transaminase: SPN034156_06830.

Tetrahydrofolate biosynthesis, GTP => THF (module M00126, partly present)
1) GTP <=> Formamidopyrimidine nucleoside triphosphate. GTP + H2O <=> Formamidopyrimidine nucleoside triphosphate (R00428, EC 3.5.4.16). Catalysed by GTP cyclohydrolase IA: folE (SPN034156_13650).
2) Formamidopyrimidine nucleoside triphosphate <=> 2,5-Diaminopyrimidine nucleoside triphosphate. Formamidopyrimidine nucleoside triphosphate + H2O <=> 2,5-Diaminopyrimidine nucleoside triphosphate + Formate (R05046, EC 3.5.4.16). Catalysed by GTP cyclohydrolase IA: folE.
3) 2,5-Diaminopyrimidine nucleoside triphosphate <=> 2,5-Diamino-6-(5'-triphosphoryl-3',4'-trihydroxy-2'-oxopentyl)-amino-4-oxopyrimidine (R05048, EC 3.5.4.16). Catalysed by GTP cyclohydrolase IA: folE.
4) 2,5-Diamino-6-(5'-triphosphoryl-3',4'-trihydroxy-2'-oxopentyl)-amino-4-oxopyrimidine <=> 7,8-Dihydroneopterin 3'-triphosphate. 7,8-Dihydroneopterin 3'-triphosphate + H2O <=> 2,5-Diamino-6-(5'-triphosphoryl-3',4'-trihydroxy-2'-oxopentyl)-amino-4-oxopyrimidine (R04639, EC 3.5.4.16). Catalysed by GTP cyclohydrolase IA: folE.
5) 7,8-Dihydroneopterin 3'-triphosphate <=> Dihydroneopterin phosphate. Reaction R04638. No gene is listed for this step.
6) Dihydroneopterin phosphate <=> 7,8-Dihydroneopterin. Reaction R04621. No gene is listed for this step.
7) 7,8-Dihydroneopterin <=> 6-(Hydroxymethyl)-7,8-dihydropterin. 7,8-Dihydroneopterin <=> Glycolaldehyde + 6-(Hydroxymethyl)-7,8-dihydropterin (R03504, EC 4.1.2.25). Catalysed by dihydroneopterin aldolase / 2-amino-4-hydroxy-6-hydroxymethyldihydropteridine diphosphokinase: SPN034156_13660.
8) 6-(Hydroxymethyl)-7,8-dihydropterin <=> 6-Hydroxymethyl-7,8-dihydropterin diphosphate. ATP + 6-(Hydroxymethyl)-7,8-dihydropterin <=> AMP + 6-Hydroxymethyl-7,8-dihydropterin diphosphate (R03503, EC 2.7.6.3). Catalysed by dihydroneopterin aldolase / 2-amino-4-hydroxy-6-hydroxymethyldihydropteridine diphosphokinase: SPN034156_13660.
9) From the product of step 7: 6-(Hydroxymethyl)-7,8-dihydropterin <=> Dihydropteroate. 6-(Hydroxymethyl)-7,8-dihydropterin + 4-Aminobenzoate <=> Dihydropteroate + H2O (R03066, EC 2.5.1.15). Catalysed by dihydropteroate synthase: folP (SPN034156_13630).
10) From the product of step 8: 6-Hydroxymethyl-7,8-dihydropterin diphosphate <=> Dihydropteroate. 6-Hydroxymethyl-7,8-dihydropterin diphosphate + 4-Aminobenzoate <=> Diphosphate + Dihydropteroate (R03067, EC 2.5.1.15). Catalysed by dihydropteroate synthase: folP.
11) Dihydropteroate <=> Dihydrofolate. ATP + Dihydropteroate + L-Glutamate <=> ADP + Orthophosphate + Dihydrofolate (R02237, EC 6.3.2.12, 6.3.2.17). Catalysed by dihydrofolate synthase / folylpolyglutamate synthase: SPN034156_12780, folC (SPN034156_13640).
12) Dihydrofolate <=> Tetrahydrofolate. Tetrahydrofolate + NAD+ <=> Dihydrofolate + NADH + H+ (R00936, EC 1.5.1.3). Catalysed by dihydrofolate reductase: dyr (SPN034156_04680). Alternatively: Tetrahydrofolate + NADP+ <=> Dihydrofolate + NADPH + H+ (R00939, EC 1.5.1.3). Catalysed by dihydrofolate reductase: dyr.

Pentose phosphate pathway (Pentose phosphate cycle) (module M00004, partly present)
1) beta-D-Glucose 6-phosphate <=> D-Glucono-1,5-lactone 6-phosphate. Reaction R02736 (zwf), as in step 1 of module M00006. Alternatively: Reaction R10907 (zwf), as in step 1 of module M00006.
2) D-Glucono-1,5-lactone 6-phosphate <=> 6-Phospho-D-gluconate. Reaction R02035 (SPN034156_04060), as in step 2 of module M00006.
3) 6-Phospho-D-gluconate <=> D-Ribulose 5-phosphate. Reaction R01528 (gnd), as in step 3 of module M00006. Alternatively: Reaction R10221 (gnd), as in step 3 of module M00006.
4) D-Ribulose 5-phosphate <=> D-Xylulose 5-phosphate (R01529, EC 5.1.3.1). Catalysed by ribulose-phosphate 3-epimerase: rpe (SPN034156_08220).
5) From the product of step 3: D-Ribulose 5-phosphate <=> D-Ribose 5-phosphate. D-Ribose 5-phosphate <=> D-Ribulose 5-phosphate (R01056, EC 5.3.1.6). Catalysed by ribose 5-phosphate isomerase A: rpiA (SPN034156_17910).
6) D-Ribose 5-phosphate + D-Xylulose 5-phosphate <=> Sedoheptulose 7-phosphate + D-Glyceraldehyde 3-phosphate. Sedoheptulose 7-phosphate + D-Glyceraldehyde 3-phosphate <=> D-Ribose 5-phosphate + D-Xylulose 5-phosphate (R01641, EC 2.2.1.1). Catalysed by transketolase: SPN034156_00450, SPN034156_00460, SPN034156_05050, tkt (SPN034156_08680), SPN034156_09600, SPN034156_09610.
7) Sedoheptulose 7-phosphate + D-Glyceraldehyde 3-phosphate <=> D-Erythrose 4-phosphate + D-Fructose 6-phosphate. Reaction R08575. No gene is listed for this step.
8) D-Erythrose 4-phosphate + D-Xylulose 5-phosphate <=> D-Fructose 6-phosphate + D-Glyceraldehyde 3-phosphate. D-Fructose 6-phosphate + D-Glyceraldehyde 3-phosphate <=> D-Erythrose 4-phosphate + D-Xylulose 5-phosphate (R01067, EC 2.2.1.1). Catalysed by transketolase: SPN034156_00450, SPN034156_00460, SPN034156_05050, tkt, SPN034156_09600, SPN034156_09610.
9) D-Fructose 6-phosphate <=> alpha-D-Glucose 6-phosphate. Reaction R13199 (pgi), as in step 2 of module M00001.
10) alpha-D-Glucose 6-phosphate <=> beta-D-Glucose 6-phosphate (R02739, EC 5.3.1.9). Catalysed by glucose-6-phosphate isomerase: pgi.

Lysine biosynthesis, succinyl-DAP pathway, aspartate => lysine (module M00016, partly present)
1) L-Aspartate <=> 4-Phospho-L-aspartate. Reaction R00480 (SPN034156_14560), as in step 1 of module M00017.
2) 4-Phospho-L-aspartate <=> L-Aspartate 4-semialdehyde. Reaction R02291 (asd), as in step 2 of module M00017.
3) L-Aspartate 4-semialdehyde <=> (2S,4S)-4-Hydroxy-2,3,4,5-tetrahydrodipicolinate. L-Aspartate 4-semialdehyde + Pyruvate <=> (2S,4S)-4-Hydroxy-2,3,4,5-tetrahydrodipicolinate + H2O (R10147, EC 4.3.3.7). Catalysed by 4-hydroxy-tetrahydrodipicolinate synthase: dapA (SPN034156_00020).
4) (2S,4S)-4-Hydroxy-2,3,4,5-tetrahydrodipicolinate <=> 2,3,4,5-Tetrahydrodipicolinate. 2,3,4,5-Tetrahydrodipicolinate + NAD+ + H2O <=> (2S,4S)-4-Hydroxy-2,3,4,5-tetrahydrodipicolinate + NADH + H+ (R04198, EC 1.17.1.8). Catalysed by 4-hydroxy-tetrahydrodipicolinate reductase: dapB (SPN034156_04540). Alternatively: 2,3,4,5-Tetrahydrodipicolinate + NADP+ + H2O <=> (2S,4S)-4-Hydroxy-2,3,4,5-tetrahydrodipicolinate + NADPH + H+ (R04199, EC 1.17.1.8). Catalysed by 4-hydroxy-tetrahydrodipicolinate reductase: dapB.
5) 2,3,4,5-Tetrahydrodipicolinate <=> N-Succinyl-2-L-amino-6-oxoheptanedioate. Succinyl-CoA + 2,3,4,5-Tetrahydrodipicolinate + H2O <=> CoA + N-Succinyl-2-L-amino-6-oxoheptanedioate (R04365, EC 2.3.1.117). Catalysed by 2,3,4,5-tetrahydropyridine-2,6-dicarboxylate N-succinyltransferase: SPN034156_09310.
6) N-Succinyl-2-L-amino-6-oxoheptanedioate <=> N-Succinyl-LL-2,6-diaminoheptanedioate. N-Succinyl-LL-2,6-diaminoheptanedioate + 2-Oxoglutarate <=> N-Succinyl-2-L-amino-6-oxoheptanedioate + L-Glutamate (R04475, EC 2.6.1.17). Catalysed by acetylornithine/N-succinyldiaminopimelate aminotransferase: SPN034156_00470.
7) N-Succinyl-LL-2,6-diaminoheptanedioate <=> LL-2,6-Diaminoheptanedioate. N-Succinyl-LL-2,6-diaminoheptanedioate + H2O <=> Succinate + LL-2,6-Diaminoheptanedioate (R02734, EC 3.5.1.18). Catalysed by succinyl-diaminopimelate desuccinylase: SPN034156_12470.
8) LL-2,6-Diaminoheptanedioate <=> meso-2,6-Diaminoheptanedioate. Reaction R02735. No gene is listed for this step.
9) meso-2,6-Diaminoheptanedioate <=> L-Lysine. meso-2,6-Diaminoheptanedioate <=> L-Lysine + CO2 (R00451, EC 4.1.1.20). Catalysed by diaminopimelate decarboxylase: SPN034156_08170.

Lysine biosynthesis, acetyl-DAP pathway, aspartate => lysine (module M00525, partly present)
1) L-Aspartate <=> 4-Phospho-L-aspartate. Reaction R00480 (SPN034156_14560), as in step 1 of module M00017.
2) 4-Phospho-L-aspartate <=> L-Aspartate 4-semialdehyde. Reaction R02291 (asd), as in step 2 of module M00017.
3) L-Aspartate 4-semialdehyde <=> (2S,4S)-4-Hydroxy-2,3,4,5-tetrahydrodipicolinate. Reaction R10147 (dapA), as in step 3 of module M00016.
4) (2S,4S)-4-Hydroxy-2,3,4,5-tetrahydrodipicolinate <=> 2,3,4,5-Tetrahydrodipicolinate. Reaction R04198 (dapB), as in step 4 of module M00016. Alternatively: Reaction R04199 (dapB), as in step 4 of module M00016.
5) 2,3,4,5-Tetrahydrodipicolinate <=> N-Acetyl-L-2-amino-6-oxopimelate. Reaction R04364. No gene is listed for this step.
6) N-Acetyl-L-2-amino-6-oxopimelate <=> N6-Acetyl-LL-2,6-diaminoheptanedioate. N6-Acetyl-LL-2,6-diaminoheptanedioate + 2-Oxoglutarate <=> N-Acetyl-L-2-amino-6-oxopimelate + L-Glutamate (R04467, EC 2.6.1.-). Catalysed by aminotransferase: SPN034156_11420.
7) N6-Acetyl-LL-2,6-diaminoheptanedioate <=> LL-2,6-Diaminoheptanedioate. N6-Acetyl-LL-2,6-diaminoheptanedioate + H2O <=> Acetate + LL-2,6-Diaminoheptanedioate (R02733, EC 3.5.1.47). Catalysed by N-acetyldiaminopimelate deacetylase: SPN034156_09300.
8) LL-2,6-Diaminoheptanedioate <=> meso-2,6-Diaminoheptanedioate. Reaction R02735. No gene is listed for this step.
9) meso-2,6-Diaminoheptanedioate <=> L-Lysine. Reaction R00451 (SPN034156_08170), as in step 9 of module M00016.

De novo pyrimidine biosynthesis, glutamine (+ PRPP) => UMP (module M00051, partly present)
1) L-Glutamine <=> Carbamoyl phosphate. 2 ATP + L-Glutamine + HCO3- + H2O <=> 2 ADP + Orthophosphate + L-Glutamate + Carbamoyl phosphate (R00575, EC 6.3.5.5). Catalysed by carbamoyl-phosphate synthase large subunit: carB (SPN034156_02280); carbamoyl-phosphate synthase small subunit: carA (SPN034156_02290).
2) Carbamoyl phosphate <=> N-Carbamoyl-L-aspartate. Carbamoyl phosphate + L-Aspartate <=> Orthophosphate + N-Carbamoyl-L-aspartate (R01397, EC 2.1.3.2). Catalysed by aspartate carbamoyltransferase catalytic subunit: pyrB (SPN034156_02300).
3) N-Carbamoyl-L-aspartate <=> (S)-Dihydroorotate. (S)-Dihydroorotate + H2O <=> N-Carbamoyl-L-aspartate (R01993, EC 3.5.2.3). Catalysed by dihydroorotase: pyrC (SPN034156_01380).
4) (S)-Dihydroorotate <=> Orotate. (S)-Dihydroorotate + Fumarate <=> Orotate + Succinate (R01867, EC 1.3.98.1). Catalysed by dihydroorotate dehydrogenase (fumarate): pyrD (SPN034156_17400). Alternatively: (S)-Dihydroorotate + NAD+ <=> Orotate + H+ + NADH (R01869, EC 1.3.1.14). Catalysed by dihydroorotate dehydrogenase electron transfer subunit: pyrK (SPN034156_19070); dihydroorotate dehydrogenase (NAD+) catalytic subunit: pyrD (SPN034156_19080).
5) Orotate + 5-Phospho-alpha-D-ribose 1-diphosphate <=> Orotidine 5'-phosphate. Orotidine 5'-phosphate + Diphosphate <=> Orotate + 5-Phospho-alpha-D-ribose 1-diphosphate (R01870, EC 2.4.2.10). Catalysed by orotate phosphoribosyltransferase: pyrE (SPN034156_16840).
6) Orotidine 5'-phosphate <=> UMP. Orotidine 5'-phosphate <=> UMP + CO2 (R00965, EC 4.1.1.23). Catalysed by orotidine-5'-phosphate decarboxylase: pyrF (SPN034156_16830).

Shikimate pathway, phosphoenolpyruvate + erythrose-4P => chorismate (module M00022, partly present)
1) Phosphoenolpyruvate + D-Erythrose 4-phosphate <=> 2-Dehydro-3-deoxy-D-arabino-heptonate 7-phosphate. Phosphoenolpyruvate + D-Erythrose 4-phosphate + H2O <=> 2-Dehydro-3-deoxy-D-arabino-heptonate 7-phosphate + Orthophosphate (R01826, EC 2.5.1.54). Catalysed by 3-deoxy-7-phosphoheptulonate synthase: aroF (SPN034156_05810), aroF1 (SPN034156_05820).
2) 2-Dehydro-3-deoxy-D-arabino-heptonate 7-phosphate <=> 3-Dehydroquinate. 2-Dehydro-3-deoxy-D-arabino-heptonate 7-phosphate <=> 3-Dehydroquinate + Orthophosphate (R03083, EC 4.2.3.4). Catalysed by 3-dehydroquinate synthase: aroB (SPN034156_02940).
3) 3-Dehydroquinate <=> 3-Dehydroshikimate. 3-Dehydroquinate <=> 3-Dehydroshikimate + H2O (R03084, EC 4.2.1.10). Catalysed by 3-dehydroquinate dehydratase I: aroD (SPN034156_02960).
4) 3-Dehydroshikimate <=> Shikimate. Reaction R02413. No gene is listed for this step.
5) Shikimate <=> Shikimate 3-phosphate. ATP + Shikimate <=> ADP + Shikimate 3-phosphate (R02412, EC 2.7.1.71). Catalysed by shikimate kinase: aroK (SPN034156_02890).
6) Shikimate 3-phosphate <=> 5-O-(1-Carboxyvinyl)-3-phosphoshikimate. Phosphoenolpyruvate + Shikimate 3-phosphate <=> Orthophosphate + 5-O-(1-Carboxyvinyl)-3-phosphoshikimate (R03460, EC 2.5.1.19). Catalysed by 3-phosphoshikimate 1-carboxyvinyltransferase: aroA (SPN034156_02900).
7) 5-O-(1-Carboxyvinyl)-3-phosphoshikimate <=> Chorismate. 5-O-(1-Carboxyvinyl)-3-phosphoshikimate <=> Chorismate + Orthophosphate (R01714, EC 4.2.3.5). Catalysed by chorismate synthase: aroF (SPN034156_02930).

Pimeloyl-ACP biosynthesis, BioC-BioH pathway, malonyl-ACP => pimeloyl-ACP (module M00572, partly present)
1) Malonyl-[acyl-carrier protein] <=> Malonyl-[acp] methyl ester. Reaction R09543. No gene is listed for this step.
2) Malonyl-[acp] methyl ester <=> 3-Ketoglutaryl-[acp] methyl ester. Malonyl-[acp] methyl ester + Malonyl-[acyl-carrier protein] <=> 3-Ketoglutaryl-[acp] methyl ester + CO2 + Acyl-carrier protein (R10115, EC 2.3.1.179). Catalysed by 3-oxoacyl-[acyl-carrier-protein] synthase II: fabF.
3) 3-Ketoglutaryl-[acp] methyl ester <=> 3-Hydroxyglutaryl-[acp] methyl ester. 3-Ketoglutaryl-[acp] methyl ester + NADPH + H+ <=> 3-Hydroxyglutaryl-[acp] methyl ester + NADP+ (R10116, EC 1.1.1.100). Catalysed by 3-oxoacyl-[acyl-carrier protein] reductase: fabG, SPN034156_17670.
4) 3-Hydroxyglutaryl-[acp] methyl ester <=> Enoylglutaryl-[acp] methyl ester. 3-Hydroxyglutaryl-[acp] methyl ester <=> Enoylglutaryl-[acp] methyl ester + H2O (R10117, EC 4.2.1.59). Catalysed by 3-hydroxyacyl-[acyl-carrier-protein] dehydratase: fabZ.
5) Enoylglutaryl-[acp] methyl ester <=> Glutaryl-[acp] methyl ester. Reaction R10118. No gene is listed for this step.
6) Glutaryl-[acp] methyl ester <=> 3-Ketopimeloyl-[acp] methyl ester. Glutaryl-[acp] methyl ester + Malonyl-[acyl-carrier protein] <=> 3-Ketopimeloyl-[acp] methyl ester + CO2 + Acyl-carrier protein (R10119, EC 2.3.1.179). Catalysed by 3-oxoacyl-[acyl-carrier-protein] synthase II: fabF.
7) 3-Ketopimeloyl-[acp] methyl ester <=> 3-Hydroxypimeloyl-[acp] methyl ester. 3-Ketopimeloyl-[acp] methyl ester + NADPH + H+ <=> 3-Hydroxypimeloyl-[acp] methyl ester + NADP+ (R10120, EC 1.1.1.100). Catalysed by 3-oxoacyl-[acyl-carrier protein] reductase: fabG, SPN034156_17670.
8) 3-Hydroxypimeloyl-[acp] methyl ester <=> Enoylpimeloyl-[acp] methyl ester. 3-Hydroxypimeloyl-[acp] methyl ester <=> Enoylpimeloyl-[acp] methyl ester + H2O (R10121, EC 4.2.1.59). Catalysed by 3-hydroxyacyl-[acyl-carrier-protein] dehydratase: fabZ.
9) Enoylpimeloyl-[acp] methyl ester <=> Pimeloyl-[acyl-carrier protein] methyl ester. Reaction R10122. No gene is listed for this step.
10) Pimeloyl-[acyl-carrier protein] methyl ester <=> Pimeloyl-[acyl-carrier protein]. Reaction R09725. No gene is listed for this step.

C5 isoprenoid biosynthesis, mevalonate pathway (module M00095, partly present)
1) Acetyl-CoA <=> Acetoacetyl-CoA. Reaction R00238. No gene is listed for this step.
2) Acetoacetyl-CoA + Acetyl-CoA <=> (S)-3-Hydroxy-3-methylglutaryl-CoA. (S)-3-Hydroxy-3-methylglutaryl-CoA + CoA <=> Acetyl-CoA + H2O + Acetoacetyl-CoA (R01978, EC 2.3.3.10). Catalysed by hydroxymethylglutaryl-CoA synthase: mvaS (SPN034156_06060).
3) (S)-3-Hydroxy-3-methylglutaryl-CoA <=> (R)-Mevalonate. Reaction R02082. No gene is listed for this step.
4) (R)-Mevalonate <=> (R)-5-Phosphomevalonate. ATP + (R)-Mevalonate <=> ADP + (R)-5-Phosphomevalonate (R02245, EC 2.7.1.36). Catalysed by mevalonate kinase: mvaK1 (SPN034156_14340).
5) (R)-5-Phosphomevalonate <=> (R)-5-Diphosphomevalonate. ATP + (R)-5-Phosphomevalonate <=> ADP + (R)-5-Diphosphomevalonate (R03245, EC 2.7.4.2). Catalysed by phosphomevalonate kinase: mvaK2 (SPN034156_14360).
6) (R)-5-Diphosphomevalonate <=> Isopentenyl diphosphate. ATP + (R)-5-Diphosphomevalonate <=> ADP + Orthophosphate + Isopentenyl diphosphate + CO2 (R01121, EC 4.1.1.33). Catalysed by diphosphomevalonate decarboxylase: mvaD (SPN034156_14350).
7) Isopentenyl diphosphate <=> Dimethylallyl diphosphate (R01123, EC 5.3.3.2). Catalysed by isopentenyl-diphosphate Delta-isomerase: fni (SPN034156_14370).

Semi-phosphorylative Entner-Doudoroff pathway, gluconate => glycerate-3P (module M00308, partly present)
1) D-Gluconic acid <=> 2-Dehydro-3-deoxy-D-gluconate. Reaction R01538. No gene is listed for this step.
2) 2-Dehydro-3-deoxy-D-gluconate <=> 2-Dehydro-3-deoxy-6-phospho-D-gluconate. ATP + 2-Dehydro-3-deoxy-D-gluconate <=> ADP + 2-Dehydro-3-deoxy-6-phospho-D-gluconate (R01541, EC 2.7.1.45). Catalysed by 2-dehydro-3-deoxygluconokinase: SPN034156_13850.
3) 2-Dehydro-3-deoxy-6-phospho-D-gluconate <=> D-Glyceraldehyde 3-phosphate + Pyruvate (R05605, EC 4.1.2.14). Catalysed by 2-dehydro-3-deoxyphosphogluconate aldolase / (4S)-4-hydroxy-2-oxoglutarate aldolase: kgdA (SPN034156_13840).
4) D-Glyceraldehyde 3-phosphate <=> 3-Phospho-D-glyceroyl phosphate. Reaction R01061 (plr), as in step 6 of module M00001.
5) 3-Phospho-D-glyceroyl phosphate <=> 3-Phospho-D-glycerate. Reaction R01512 (pgk), as in step 7 of module M00001.

NAD biosynthesis, aspartate => quinolinate => NAD (module M00115, partly present)
1) L-Aspartate <=> Iminoaspartate. Reaction R00481 or R07410 or R07407. No gene is listed for this step.
2) Iminoaspartate <=> Quinolinate. Reaction R04292. No gene is listed for this step.
3) Quinolinate <=> Nicotinate D-ribonucleotide. Nicotinate D-ribonucleotide + Diphosphate + CO2 <=> Quinolinate + 5-Phospho-alpha-D-ribose 1-diphosphate (R03348, EC 2.4.2.19). Catalysed by nicotinate-nucleotide pyrophosphorylase (carboxylating): nadC (SPN034156_08550).
4) Nicotinate D-ribonucleotide <=> Deamino-NAD+. ATP + Nicotinate D-ribonucleotide <=> Diphosphate + Deamino-NAD+ (R03005, EC 2.7.7.18). Catalysed by nicotinate-nucleotide adenylyltransferase: SPN034156_06250.
5) Deamino-NAD+ <=> NAD+. ATP + Deamino-NAD+ + Ammonia <=> AMP + Diphosphate + NAD+ (R00189, EC 6.3.1.5). Catalysed by NAD+ synthase: nadE (SPN034156_03380).

Cysteine biosynthesis, methionine => cysteine (module M00609, partly present)
1) L-Methionine <=> S-Adenosyl-L-methionine. Orthophosphate + Diphosphate + S-Adenosyl-L-methionine <=> ATP + L-Methionine + H2O (R00177, EC 2.5.1.6). Catalysed by S-adenosylmethionine synthetase: metK (SPN034156_17390).
2) S-Adenosyl-L-methionine <=> S-Adenosyl-L-homocysteine. Reaction R10404. No gene is listed for this step.
3) S-Adenosyl-L-homocysteine <=> S-Ribosyl-L-homocysteine. S-Adenosyl-L-homocysteine + H2O <=> S-Ribosyl-L-homocysteine + Adenine (R00194, EC 3.2.2.9). Catalysed by adenosylhomocysteine nucleosidase: mtnN (SPN034156_19360).
4) S-Ribosyl-L-homocysteine <=> L-Homocysteine. S-Ribosyl-L-homocysteine <=> (S)-4,5-Dihydroxypentane-2,3-dione + L-Homocysteine (R01291, EC 4.4.1.21). Catalysed by S-ribosylhomocysteine lyase: luxS (SPN034156_14050).
5) L-Homocysteine <=> L-Cystathionine. Reaction R10305. No gene is listed for this step.
6) L-Cystathionine <=> L-Cysteine. Reaction R01001. No gene is listed for this step.

Phenylalanine biosynthesis, chorismate => phenylpyruvate => phenylalanine (module M00024, partly present)
1) Chorismate <=> Prephenate (R01715, EC 5.4.99.5). Catalysed by chorismate mutase: SPN034156_02480.
2) Prephenate <=> Phenylpyruvate. Prephenate <=> Phenylpyruvate + H2O + CO2 (R01373, EC 4.2.1.51). Catalysed by prephenate dehydratase: pheA (SPN034156_02880).
3) Phenylpyruvate <=> L-Phenylalanine. Reaction R00694. No gene is listed for this step.

Polyamine biosynthesis, arginine => agmatine => putrescine => spermidine (module M00133, partly present)
1) L-Arginine <=> Agmatine. L-Arginine <=> Agmatine + CO2 (R00566, EC 4.1.1.19). Catalysed by arginine decarboxylase: speA (SPN034156_18690).
2) Agmatine <=> Putrescine. Reaction R01157. No gene is listed for this step.
3) New starting compound: S-Adenosyl-L-methionine <=> S-Adenosylmethioninamine. Reaction R00178. No gene is listed for this step.
4) S-Adenosylmethioninamine + Putrescine <=> Spermidine. S-Adenosylmethioninamine + Putrescine <=> 5'-Methylthioadenosine + Spermidine (R01920, EC 2.5.1.16). Catalysed by spermidine synthase: speE (SPN034156_18710).

Further reactions
- 3-Oxopropanoate <=> 3-Hydroxypropanoate. 3-Hydroxypropanoate + NADP+ <=> 3-Oxopropanoate + NADPH + H+ (R09289, EC 1.1.1.-). Catalysed by 3-hydroxy acid dehydrogenase / malonic semialdehyde reductase: SPN034156_07570.
- Catechol <=> 2-Hydroxymuconate semialdehyde. Catechol + Oxygen <=> 2-Hydroxymuconate semialdehyde (R00816, EC 1.13.11.2). Catalysed by catechol 2,3-dioxygenase: SPN034156_11720.
- 2-Hydroxymuconate <=> gamma-Oxalocrotonate (R03966, EC 5.3.2.6). Catalysed by 4-oxalocrotonate tautomerase: SPN034156_00040.
- Acetaldehyde <=> Acetyl-CoA. Acetaldehyde + CoA + NAD+ <=> Acetyl-CoA + NADH + H+ (R00228, EC 1.2.1.10). Catalysed by acetaldehyde dehydrogenase / alcohol dehydrogenase: adhE (SPN034156_08640).
- 4-Methylcatechol <=> 2-Hydroxy-5-methyl-cis,cis-muconic semialdehyde. 4-Methylcatechol + Oxygen <=> 2-Hydroxy-5-methyl-cis,cis-muconic semialdehyde (R05295, EC 1.13.11.2). Catalysed by catechol 2,3-dioxygenase: SPN034156_11720.
- 2-Hydroxy-5-methyl-cis,cis-muconate <=> 2-Oxo-5-methyl-cis-muconate (R05389, EC 5.3.2.6). Catalysed by 4-oxalocrotonate tautomerase: SPN034156_00040.
- Phosphoenolpyruvate <=> Oxaloacetate. Orthophosphate + Oxaloacetate <=> H2O + Phosphoenolpyruvate + CO2 (R00345, EC 4.1.1.31). Catalysed by phosphoenolpyruvate carboxylase: ppc (SPN034156_00670).
- 2-Oxoglutarate <=> L-Glutamate. L-Glutamate + NADP+ + H2O <=> 2-Oxoglutarate + Ammonia + NADPH + H+ (R00248, EC 1.4.1.4). Catalysed by glutamate dehydrogenase (NADP+): gdh (SPN034156_02540).
- D-Erythrose 4-phosphate + Glycerone phosphate <=> Sedoheptulose 1,7-bisphosphate. Sedoheptulose 1,7-bisphosphate <=> Glycerone phosphate + D-Erythrose 4-phosphate (R01829, EC 4.1.2.13). Catalysed by fructose-bisphosphate aldolase, class II: fba.
- 5'-Methylthioadenosine <=> 5-Methylthio-D-ribose. 5'-Methylthioadenosine + H2O <=> Adenine + 5-Methylthio-D-ribose (R01401, EC 3.2.2.9). Catalysed by adenosylhomocysteine nucleosidase: mtnN.
- CTP + D-Ribitol 5-phosphate <=> CDP-ribitol. CTP + D-Ribitol 5-phosphate <=> Diphosphate + CDP-ribitol (R02921, EC 2.7.7.40). Catalysed by D-ribitol-5-phosphate cytidylyltransferase: SPN034156_02240.
- D-Glycerate <=> 2-Phospho-D-glycerate. D-Glycerate + ATP <=> 2-Phospho-D-glycerate + ADP (R08572, EC 2.7.1.165). Catalysed by glycerate 2-kinase: SPN034156_01190.
- L-Glutamate <=> L-Glutamyl-tRNA(Glu). tRNA(Glu) + L-Glutamate + ATP <=> L-Glutamyl-tRNA(Glu) + Diphosphate + AMP (R05578, EC 6.1.1.24). Catalysed by nondiscriminating glutamyl-tRNA synthetase: gltX (SPN034156_09060).
- Protoporphyrin <=> Heme. Protoporphyrin + Fe2+ <=> Heme + 2 H+ (R00310, EC 4.98.1.1). Catalysed by protoporphyrin/coproporphyrin ferrochelatase: hemH (SPN034156_19530).
- 2-Phosphoglycolate <=> Glycolate. 2-Phosphoglycolate + H2O <=> Glycolate + Orthophosphate (R01334, EC 3.1.3.18). Catalysed by phosphoglycolate phosphatase: SPN034156_11980.
- Glycine <=> Ammonia. Glycine + Tetrahydrofolate + NAD+ <=> 5,10-Methylenetetrahydrofolate + Ammonia + CO2 + NADH + H+ (R01221, EC 1.4.1.27). Catalysed by dihydrolipoyl dehydrogenase: acoL (SPN034156_01330).
- Uridine <=> alpha-D-Ribose 1-phosphate. Uridine + Orthophosphate <=> Uracil + alpha-D-Ribose 1-phosphate (R01876, EC 2.4.2.2). Catalysed by pyrimidine-nucleoside phosphorylase: deoA (SPN034156_18020).
- Guanosine <=> alpha-D-Ribose 1-phosphate. Guanosine + Orthophosphate <=> Guanine + alpha-D-Ribose 1-phosphate (R02147, EC 2.4.2.1). Catalysed by purine-nucleoside phosphorylase: punA (SPN034156_17940); purine-nucleoside phosphorylase: deoD (SPN034156_17960).
- D-Ribulose 1-phosphate <=> Glycerone phosphate. D-Ribulose 1-phosphate <=> Glycerone phosphate + Glycolaldehyde (R12696, EC 4.1.2.17). Catalysed by L-fuculose-phosphate aldolase: SPN034156_09910.
- Adenylyl-[sulfur-carrier protein] <=> Thiocarboxy-[sulfur-carrier protein]. [Enzyme]-S-sulfanylcysteine + Adenylyl-[sulfur-carrier protein] + Reduced acceptor <=> AMP + Thiocarboxy-[sulfur-carrier protein] + [Enzyme]-cysteine + Acceptor (R07461, EC 2.8.1.4). Catalysed by tRNA uracil 4-sulfurtransferase: thiI (SPN034156_18380).
- 4-Amino-5-hydroxymethyl-2-methylpyrimidine diphosphate + 2-(2-Carboxy-4-methylthiazol-5-yl)ethyl phosphate <=> Thiamin monophosphate. 4-Amino-5-hydroxymethyl-2-methylpyrimidine diphosphate + 2-(2-Carboxy-4-methylthiazol-5-yl)ethyl phosphate <=> Thiamin monophosphate + Diphosphate + CO2 (R10712, EC 2.5.1.3). Catalysed by thiamine-phosphate pyrophosphorylase: thiE.
